Fatty Acid Degradation in Limosilactobacillus reuteri
Subsystem of Lactobacillus reuteri strain 111l (Tjmoutinho/Lactobacillus), a genome-scale metabolic model of Limosilactobacillus reuteri. It holds 3 reactions and 6 genes.
The model file names no subsystems; reactions are grouped by the subsystem or pathway that their identifiers have in BiGG, VMH, KEGG or MetaCyc, so a group may be only a fragment of its pathway.

1. (S)-3-Hydroxybutanoyl-CoA:NAD+ oxidoreductase (rxn01451_c), EC 1.1.1.211, 1.1.1.35
   NAD + (S)-3-Hydroxybutyryl-CoA ⇌ NADH + H+ + Acetoacetyl-CoA  (cytosol)
   Genes: 1598_._331_._peg_._2080 or 1598_._331_._peg_._2080

2. Acetyl-CoA:acetyl-CoA C-acetyltransferase (rxn00178_c), EC 2.3.1.9
   2 Acetyl-CoA ⇌ CoA + Acetoacetyl-CoA  (cytosol)
   Genes: 1598_._331_._peg_._1146 or 1598_._331_._peg_._1146

3. primary_alcohol:NAD+ oxidoreductase (rxn05871_c), EC 1.1.1.1, 1.1.1.71
   NAD + 1-Alcohol ⇌ NADH + H+ + RCHO  (cytosol)
   Genes: 1598_._331_._peg_._1037 or 1598_._331_._peg_._1053 or 1598_._331_._peg_._175 or 1598_._331_._peg_._214

Genes: 1598_._331_._peg_._2080, 1598_._331_._peg_._1146, 1598_._331_._peg_._1037, 1598_._331_._peg_._1053, 1598_._331_._peg_._175, 1598_._331_._peg_._214